Generic genome-scale metabolic model of Homo sapiens (jyryu3161/troppo): Heparan sulfate degradation
Organism: Homo sapiens
3 reactions and 5 genes.

- H2O + hyaluronate -> glucuronate + hyaluronan degradation product 1 in the lysosome. HMR_7571 (EC 3.2.1.31), encoded by KL or GUSB. MetaNetX MNXR100162.
- H2O + hyaluronan degradation product 1 -> hyaluronan biosynthesis, precursor 1 + N-acetylglucosamine in the lysosome. HMR_7572 (EC 3.2.1.52), encoded by HEXB or HEXD or HEXA. MetaNetX MNXR101827.
- 2 H2O + hyaluronan biosynthesis, precursor 1 -> glucuronate + N-acetylglucosamine in the lysosome. HMR_7573, encoded by GUSB. MetaNetX MNXR100163.

Genes: KL, GUSB, HEXB, HEXD, HEXA